beta-Alanine metabolism in Bartonella clarridgeiae 73
Subsystem of KBase model GCF_000253015.1, a genome-scale metabolic model of Bartonella clarridgeiae 73. It holds 3 reactions and 2 genes.
The model file names no subsystems; reactions are grouped by the subsystem or pathway that their identifiers have in BiGG, VMH, KEGG or MetaCyc, so a group may be only a fragment of its pathway.

1. L-aspartate 1-carboxy-lyase (beta-alanine-forming), EC 4.1.1.11, 4.1.1.15
   L-Aspartate + H+ → CO2 + beta-Alanine  (cytosol)

2. 3-aminopropanal:NAD+ oxidoreductase, EC 1.2.1.-, 1.2.1.19, 1.2.1.3
   NADH + 2 H+ + beta-Alanine ⇌ H2O + NAD + 3-Aminopropanal  (cytosol)
   Genes: BARCL_RS01045

3. (R)-Pantoate:beta-alanine ligase (AMP-forming), EC 6.3.2.1
   ATP + beta-Alanine + Pantoate → PPi + AMP + 2 H+ + PAN  (cytosol)
   Genes: BARCL_RS02345